Ascorbate and aldarate metabolism in Klebsiella pneumoniae DMC0526
Subsystem of AGORA2 Klebsiella pneumoniae DMC0526, a genome-scale metabolic model of Klebsiella pneumoniae DMC0526, version 2.01. It holds 8 reactions and 18 genes.
Reactions are grouped by the subsystem they have in other AGORA2 strains.

1. L-ascorbate 6-phosphate lactonase, EC 3.1.1.-
   L-ascorbate-6-phosphate + H2O => 3-keto-L-gulonate-6-phosphate + H+  (cytoplasm)
   Genes: HK54_RS06505

2. 2,5-diketo-D-gluconate reductase (NADPH)
   2,5-diketo-D-gluconate + H+ + NADPH <=> 5-Dehydro-D-gluconate + NADP+  (cytoplasm)
   Genes: WP_002908287.1 or WP_002908285.1

3. galactarate dehydratase, EC 4.2.1.42
   D-Galactarate => 5-Dehydro-4-deoxy-D-glucarate + H2O  (cytoplasm)
   Genes: HK54_RS04440 or HK54_RS14260 or WP_004152487.1 or HK54_RS24385 or HK54_RS24410 or HK54_RS24430 or WP_002883303.1

4. 5-dehydro-4-deoxyglucarate aldolase, EC 4.1.2.20
   5-Dehydro-4-deoxy-D-glucarate => 2-Hydroxy-3-oxopropanoate + Pyruvate  (cytoplasm)
   Genes: HK54_RS04455

5. 2-dehydro-3-deoxyglucarate aldolase (EC 4.1.2.20)
   2-Hydroxy-3-oxopropanoate + Pyruvate <=> 2-Dehydro-3-deoxy-D-glucarate  (cytoplasm)
   Genes: HK54_RS04455

6. glucarate dehydratase, EC 4.2.1.40
   D-glucarate(2-) => 5-Dehydro-4-deoxy-D-glucarate + H2O  (cytoplasm)
   Genes: WP_002915224.1 or WP_002915223.1 or HK54_RS09695 or WP_002892496.1 or WP_002886970.1

7. D-glucarate hydro-lyase, EC 4.2.1.40
   D-glucarate(2-) => 2-Dehydro-3-deoxy-D-glucarate + H2O  (cytoplasm)
   Genes: WP_002915223.1 or WP_002915224.1 or HK54_RS09695 or WP_002892496.1 or WP_002886970.1

8. L-Gulono-1,4-lactone lactonohydrolase
   L-gulono-1,4-lactone + H2O <=> L-gulonate + H+  (cytoplasm)
   Genes: WP_002889433.1 or WP_002910438.1

Genes: HK54_RS04455, HK54_RS06505, WP_002908287.1, WP_002908285.1, HK54_RS04440, HK54_RS14260, WP_004152487.1, HK54_RS24385, HK54_RS24410, HK54_RS24430, WP_002883303.1, WP_002915224.1, WP_002915223.1, HK54_RS09695, WP_002892496.1, WP_002886970.1, WP_002889433.1, WP_002910438.1